pentose phosphate pathway (non-oxidative branch) in an organism or community that the file does not name
Subsystem of GCA_040096145.1 (dienerlab/2026_strain_course), a genome-scale metabolic model of an organism or community that the file does not name. It holds 13 reactions and 6 genes.

- ribose-5-phosphate <=> D-Ribulose5-phosphate in the cytosol. D-ribose-5-phosphate aldose-ketose-isomerase (EC 5.3.1.6), encoded by JBBMFH010000016_1_101. MetaNetX MNXR106809.
- D-Ribulose5-phosphate <=> D-Xylulose5-phosphate in the cytosol. D-Ribulose-5-phosphate 3-epimerase (EC 5.1.3.1), encoded by JBBMFH010000031_1_16. KEGG R01529; MetaNetX MNXR104083.
- D-fructose-6-phosphate + Glyceraldehyde3-phosphate <=> D-Xylulose5-phosphate + D-Erythrose4-phosphate in the cytosol. D-Fructose 6-phosphate:D-glyceraldehyde-3-phosphate glycolaldehyde transferase (EC 2.2.1.1), encoded by JBBMFH010000016_1_87 or JBBMFH010000025_1_41. KEGG R01067; MetaNetX MNXR106812.
- Glyceraldehyde3-phosphate + Sedoheptulose7-phosphate <=> ribose-5-phosphate + D-Xylulose5-phosphate in the cytosol. Sedoheptulose-7-phosphate:D-glyceraldehyde-3-phosphate glycolaldehyde transferase (EC 2.2.1.1), encoded by JBBMFH010000016_1_87 or JBBMFH010000025_1_41. MetaNetX MNXR107105.
- ribose-5-phosphate + Aminofructose 6-phosphate <=> Sedoheptulose7-phosphate + Iminoerythrose 4-phosphate in the cytosol. sedoheptulose-7-phosphate:D-glyceraldehyde-3-phosphate glycolaldehydetransferase (EC 2.2.1.1), encoded by JBBMFH010000016_1_87 or JBBMFH010000025_1_41. MetaNetX MNXR110376.
- Glyceraldehyde3-phosphate + Sedoheptulose7-phosphate <=> D-fructose-6-phosphate + D-Erythrose4-phosphate in the cytosol. sedoheptulose-7-phosphate:D-glyceraldehyde-3-phosphate glyceronetransferase (EC 2.2.1.2), encoded by JBBMFH010000011_1_23 or JBBMFH010000025_1_40. KEGG R08575; MetaNetX MNXR112107.
- Glyceraldehyde3-phosphate + 6-O-phosphonato-beta-D-fructofuranose <=> D-Xylulose5-phosphate + D-Erythrose4-phosphate in the cytosol. beta-D-Fructose 6-phosphate:D-glyceraldehyde-3-phosphate glycolaldehyde transferase (EC 2.2.1.1), encoded by JBBMFH010000016_1_87 or JBBMFH010000025_1_41.
- TPP + D-Xylulose5-phosphate <=> Glyceraldehyde3-phosphate + 2-(1,2-Dihydroxyethyl)-TPP in the cytosol. D-xylulose-5-phosphate:thiamin diphosphate glycolaldehydetransferase (EC 2.2.1.1), encoded by JBBMFH010000016_1_87 or JBBMFH010000025_1_41. KEGG R06861; MetaNetX MNXR110598.
- Glyceraldehyde3-phosphate + Sedoheptulose7-phosphate <=> D-Xylulose5-phosphate + alpha-D-Ribose 5-phosphate in the cytosol. Sedoheptulose-7-phosphate:D-glyceraldehyde-3-phosphate glycolaldehyde transferase (EC 2.2.1.1), encoded by JBBMFH010000016_1_87 or JBBMFH010000025_1_41.
- alpha-D-Ribose 5-phosphate <=> D-Ribulose5-phosphate in the cytosol. D-ribose-5-phosphate aldose-ketose-isomerase (EC 5.3.1.6), encoded by JBBMFH010000016_1_101.
- Aminofructose 6-phosphate + alpha-D-Ribose 5-phosphate <=> Sedoheptulose7-phosphate + Iminoerythrose 4-phosphate in the cytosol. sedoheptulose-7-phosphate:D-glyceraldehyde-3-phosphate glycolaldehydetransferase (EC 2.2.1.1), encoded by JBBMFH010000016_1_87 or JBBMFH010000025_1_41.
- TPP + Sedoheptulose7-phosphate <=> ribose-5-phosphate + 2-(1,2-Dihydroxyethyl)-TPP in the cytosol. D-Sedoheptulose-7-phosphate:thiamin diphosphate glycolaldehydetransferase (EC 2.2.1.1), encoded by JBBMFH010000016_1_87 or JBBMFH010000025_1_41. MetaNetX MNXR110600.
- TPP + Sedoheptulose7-phosphate <=> 2-(1,2-Dihydroxyethyl)-TPP + alpha-D-Ribose 5-phosphate in the cytosol. D-Sedoheptulose-7-phosphate:thiamin diphosphate glycolaldehydetransferase (EC 2.2.1.1), encoded by JBBMFH010000016_1_87 or JBBMFH010000025_1_41.

Genes: JBBMFH010000016_1_101, JBBMFH010000016_1_87, JBBMFH010000025_1_41, JBBMFH010000031_1_16, JBBMFH010000011_1_23, JBBMFH010000025_1_40